One subsystem of AGORA2 Helicobacter pylori Hp M9, a genome-scale metabolic model of Helicobacter pylori Hp M9, version 2.01: 9 reactions and 11 genes.
Reactions are grouped by the subsystem they have in other AGORA2 strains.

1. Mannose-1-Phosphate Guanylyltransferase (GDP), EC 2.7.7.22
   GDP + H+ + D-Mannose 1-phosphate -> GDP-alpha-D-mannose(2-) + phosphate  (cytoplasm)
   Genes: AYS56_RS00175 or AYS56_RS00175
   Rhea 12908; KEGG R00883; MetaNetX MNXR101376

2. GDP-D-Mannose Dehydratase, EC 4.2.1.47
   GDP-alpha-D-mannose(2-) -> GDP-4-dehydro-6-deoxy-alpha-D-mannose(2-) + H2O  (cytoplasm)
   Genes: WP_000659892.1 or AYS56_RS00180
   Rhea 23823; KEGG R00888; MetaNetX MNXR100377

3. GDP-L-Fucose Synthase, EC 1.1.1.271
   GDP-4-dehydro-6-deoxy-alpha-D-mannose(2-) + H+ + NADPH -> GDP-L-fucose(2-) + NADP+  (cytoplasm)
   Genes: AYS56_RS00185
   Rhea 18888; KEGG R05692; MetaNetX MNXR100108

4. Phosphomannomutase, EC 5.4.2.8
   D-Mannose 1-phosphate <-> D-Mannose 6-phosphate  (cytoplasm)
   Genes: AYS56_RS06395
   Rhea 11143; KEGG R01818; MetaNetX MNXR101729

5. Mannose-6-Phosphate Isomerase, EC 5.3.1.8
   D-Mannose 6-phosphate <-> D-Fructose 6-phosphate  (cytoplasm)
   Genes: AYS56_RS00175
   KEGG R01819; MetaNetX MNXR101382

6. salicylaldehyde:NAD+ oxidoreductase
   H2O + NAD+ + Salicylaldehyde <-> 2 H+ + NADH + Salicylic acid, o-Hydroxybenzoic acid  (cytoplasm)
   Genes: WP_000860875.1 or AYS56_RS05940

7. xylose isomerase, EC 5.3.1.5
   D-glucose <-> D-Fructose  (cytoplasm)
   Genes: AYS56_RS05825 or WP_000957660.1
   MetaNetX MNXR93649

8. Ketohexokinase, EC 2.7.1.3
   ATP + D-Fructose -> ADP + D-Fructose 1-phosphate + H+  (cytoplasm)
   Genes: WP_033590622.1
   Rhea 18148; KEGG R00866; MetaNetX MNXR100936

9. D-Fructose 1-Phosphate D-Glyceraldehyde-3-Phosphate-Lyase, EC 4.1.2.13
   D-Fructose 1-phosphate <-> Dihydroxyacetone phosphate + D-Glyceraldehyde  (cytoplasm)
   Genes: AYS56_RS00815
   Rhea 30854; KEGG R02568; MetaNetX MNXR99460

Genes: AYS56_RS00815, AYS56_RS00185, WP_000659892.1, AYS56_RS00180, WP_033590622.1, AYS56_RS00175, AYS56_RS06395, WP_000860875.1, AYS56_RS05940, AYS56_RS05825, WP_000957660.1

Subsystem: Fructose and mannose metabolism